One subsystem of Gut microbiome atlas model msp_1747, a genome-scale metabolic model of Faecalicatena fissicatena (metagenomic species pangenome msp_1747): 24 reactions.
The model file names no subsystems; reactions are grouped by the subsystem or pathway that their identifiers have in BiGG, VMH, KEGG or MetaCyc, so a group may be only a fragment of its pathway.

1. beta-D-Glucoside glucohydrolase, EC 3.2.1.21
   H2O + CELB → 2 beta-D-Glucose  (cytosol)

2. 1,4-beta-D-Glucan glucohydrolase, EC 3.2.1.74, 3.2.1.21
   H2O + CELB → 2 D-Glucose  (cytosol)

3. Maltose:orthophosphate 1-beta-D-glucosyltransferase, EC 2.4.1.8
   Phosphate + H+ + Maltose ⇌ D-Glucose + beta-D-Glucose 1-phosphate  (cytosol)

4. Amylomaltase (maltotriose), EC 2.4.1.25
   Maltose + Amylotriose ⇌ D-Glucose + Maltotetraose  (cytosol)

5. Amylomaltase (maltotetraose), EC 2.4.1.25
   Maltose + Maltotetraose ⇌ D-Glucose + Maltopentaose  (cytosol)

6. Amylomaltase (maltopentaose), EC 2.4.1.25
   Maltose + Maltopentaose ⇌ D-Glucose + Maltohexaose  (cytosol)

7. beta-D-Glucose 1-phosphate 1,6-phosphomutase, EC 5.4.2.6
   beta-D-Glucose 1-phosphate ⇌ beta-D-Glucose 6-phosphate  (cytosol)

8. UDPglucuronate 4-epimerase, EC 5.1.3.6
   UDPglucuronate ⇌ UDPgalacturonate  (cytosol)

9. Protein-N(pai)-phosphohistidine:sugar N(pai)-phosphotransferase, EC 2.7.1.69
   H+ + Sucrose + Protein N-pros-phosphohistidine → 6-Phosphosucrose + Protein histidine  (cytosol)

10. Sucrose 6-phosphate fructohydrolase, EC 3.2.1.26
   H2O + 6-Phosphosucrose → D-glucose-6-phosphate + D-Fructose  (cytosol)

11. Dextrin 6-alpha-D-glucanohydrolase, EC 3.2.1.33
   H2O + Starch → D-Glucose + Amylose  (cytosol)

12. 1,4-alpha-D-Glucan:orthophosphate alpha-D-glucosyltransferase, EC 2.4.1.1
   Phosphate + H+ + Starch ⇌ Glucose-1-phosphate + Amylose  (cytosol)

13. ATP:alpha-D-glucose-1-phosphate adenyltransferase, EC 2.7.7.27
   ATP + Glucose-1-phosphate ⇌ PPi + ADPglucose  (cytosol)

14. CTP:D-glucose-1-phosphate cytidylyltransferase, EC 2.7.7.33
   CTP + Glucose-1-phosphate ⇌ PPi + CDP-glucose  (cytosol)

15. Cyclomaltodextrin dextrin-hydrolase (decyclizing), EC 3.2.1.54
   H2O + Cyclomaltodextrin → Maltodextrin  (cytosol)

16. D-Glucoside glucohydrolase, EC 3.2.1.21
   H2O + D-Glucoside → D-Glucose + ROH  (cytosol)

17. 1,4-alpha-D-Glucan maltohydrolase, EC 3.2.1.2
   Starch → 4 D-Glucose + Maltose  (cytosol)

18. alpha-D-Glucoside glucohydrolase, EC 3.2.1.20
   H2O + Maltose → 2 D-Glucose  (cytosol)

19. Maltose alpha-D-glucosylmutase, EC 5.4.99.16
   Maltose ⇌ TRHL  (cytosol)

20. rxn11965, EC 2.7.1.69
   H+ + TRHL + Protein N-pros-phosphohistidine → Trehalose 6-phosphate + Protein histidine  (cytosol)

21. alpha,alpha-Trehalose-6-phosphate phosphoglucohydrolase, EC 3.2.1.122, 3.2.1.93
   H2O + Trehalose 6-phosphate → D-Glucose + D-glucose-6-phosphate  (cytosol)

22. Trehalose-6-phosphate phosphohydrolase, EC 3.1.3.12
   H2O + Trehalose 6-phosphate → Phosphate + H+ + TRHL  (cytosol)

23. Protein-N(pai)-phosphohistidine:sugar N(pai)-phosphotransferase, EC 2.7.1.69
   H+ + Maltose + Protein N-pros-phosphohistidine → maltose-6-phosphate + Protein histidine  (cytosol)

24. Maltose-6'-phosphate 6-phosphoglucohydrolase, EC 3.2.1.122
   H2O + maltose-6-phosphate → D-Glucose + D-glucose-6-phosphate  (cytosol)

Subsystem: Starch and sucrose metabolism